Pathway: Biosynthesis of secondary metabolites - Nocardia seriolae (part 1 of 3)
KEGG pathway nsr01110
Organism: Nocardia seriolae (Prokaryotes > Bacteria > Actinomycetota > Nocardia)
Genes are placed on KEGG's reference pathway by orthology. The organism may not use every step.
Class: Pathway map

Valine/isoleucine biosynthesis, pyruvate => valine / 2-oxobutanoate => isoleucine (module M00019, complete in this genome)
(1) Pyruvate <=> (S)-2-Acetolactate. (S)-2-Acetolactate + CO2 <=> 2 Pyruvate (R00226, EC 2.2.1.6). Catalysed by acetolactate synthase I/II/III large subunit: poxB (NS506_00999), ilvB (NS506_06601); acetolactate synthase I/III small subunit: ilvH (NS506_06600).
(2) (S)-2-Acetolactate <=> 3-Hydroxy-3-methyl-2-oxobutanoic acid (R05071, EC 1.1.1.86). Catalysed by ketol-acid reductoisomerase: ilvC (NS506_06599).
(3) 3-Hydroxy-3-methyl-2-oxobutanoic acid <=> (R)-2,3-Dihydroxy-3-methylbutanoate. (R)-2,3-Dihydroxy-3-methylbutanoate + NADP+ <=> 3-Hydroxy-3-methyl-2-oxobutanoic acid + NADPH + H+ (R04440, EC 1.1.1.86). Catalysed by ketol-acid reductoisomerase: ilvC.
Alternative to steps 2-3: (S)-2-Acetolactate => (R)-2,3-Dihydroxy-3-methylbutanoate. (R)-2,3-Dihydroxy-3-methylbutanoate + NADP+ <=> (S)-2-Acetolactate + NADPH + H+ (R04439, EC 1.1.1.86). Catalysed by ketol-acid reductoisomerase: ilvC.
(4) (R)-2,3-Dihydroxy-3-methylbutanoate <=> 3-Methyl-2-oxobutanoic acid. (R)-2,3-Dihydroxy-3-methylbutanoate <=> 3-Methyl-2-oxobutanoic acid + H2O (R04441, EC 4.2.1.9). Catalysed by dihydroxy-acid dehydratase: ilvD (NS506_05490), NS506_06603.
(5) 3-Methyl-2-oxobutanoic acid <=> L-Valine. L-Valine + 2-Oxoglutarate <=> 3-Methyl-2-oxobutanoic acid + L-Glutamate (R01214, EC 2.6.1.42). Catalysed by branched-chain amino acid aminotransferase: NS506_03246.
(6) New starting compound: 2-Oxobutanoate <=> (S)-2-Aceto-2-hydroxybutanoate. Pyruvate + 2-Oxobutanoate <=> (S)-2-Aceto-2-hydroxybutanoate + CO2 (R08648, EC 2.2.1.6). Catalysed by acetolactate synthase I/II/III large subunit: poxB, ilvB; acetolactate synthase I/III small subunit: ilvH.
(7) (S)-2-Aceto-2-hydroxybutanoate <=> (R)-3-Hydroxy-3-methyl-2-oxopentanoate (R05069, EC 1.1.1.86). Catalysed by ketol-acid reductoisomerase: ilvC.
(8) (R)-3-Hydroxy-3-methyl-2-oxopentanoate <=> (R)-2,3-Dihydroxy-3-methylpentanoate. (R)-2,3-Dihydroxy-3-methylpentanoate + NADP+ <=> (R)-3-Hydroxy-3-methyl-2-oxopentanoate + NADPH + H+ (R05068, EC 1.1.1.86). Catalysed by ketol-acid reductoisomerase: ilvC.
(9) (R)-2,3-Dihydroxy-3-methylpentanoate <=> (S)-3-Methyl-2-oxopentanoic acid. (R)-2,3-Dihydroxy-3-methylpentanoate <=> (S)-3-Methyl-2-oxopentanoic acid + H2O (R05070, EC 4.2.1.9). Catalysed by dihydroxy-acid dehydratase: ilvD, NS506_06603.
(10) (S)-3-Methyl-2-oxopentanoic acid <=> L-Isoleucine. L-Isoleucine + 2-Oxoglutarate <=> (S)-3-Methyl-2-oxopentanoic acid + L-Glutamate (R02199, EC 2.6.1.42). Catalysed by branched-chain amino acid aminotransferase: NS506_03246.

Histidine biosynthesis, PRPP => histidine (module M00026, complete in this genome)
(1) 5-Phospho-alpha-D-ribose 1-diphosphate <=> 1-(5-Phospho-D-ribosyl)-ATP. 1-(5-Phospho-D-ribosyl)-ATP + Diphosphate <=> ATP + 5-Phospho-alpha-D-ribose 1-diphosphate (R01071, EC 2.4.2.17). Catalysed by ATP phosphoribosyltransferase: hisG (NS506_05131).
(2) 1-(5-Phospho-D-ribosyl)-ATP <=> Phosphoribosyl-AMP. 1-(5-Phospho-D-ribosyl)-ATP + H2O <=> Phosphoribosyl-AMP + Diphosphate (R04035, EC 3.6.1.31). Catalysed by phosphoribosyl-ATP pyrophosphohydrolase: hisE (NS506_05132).
(3) Phosphoribosyl-AMP <=> 5-(5-Phospho-D-ribosylaminoformimino)-1-(5-phosphoribosyl)-imidazole-4-carboxamide. Phosphoribosyl-AMP + H2O <=> 5-(5-Phospho-D-ribosylaminoformimino)-1-(5-phosphoribosyl)-imidazole-4-carboxamide (R04037, EC 3.5.4.19). Catalysed by phosphoribosyl-AMP cyclohydrolase: hisI (NS506_03506).
(4) 5-(5-Phospho-D-ribosylaminoformimino)-1-(5-phosphoribosyl)-imidazole-4-carboxamide <=> N-(5'-Phospho-D-1'-ribulosylformimino)-5-amino-1-(5''-phospho-D-ribosyl)-4-imidazolecarboxamide (R04640, EC 5.3.1.16). Catalysed by phosphoribosyl isomerase A: hisA (NS506_03503).
(5) N-(5'-Phospho-D-1'-ribulosylformimino)-5-amino-1-(5''-phospho-D-ribosyl)-4-imidazolecarboxamide <=> D-erythro-1-(Imidazol-4-yl)glycerol 3-phosphate. N-(5'-Phospho-D-1'-ribulosylformimino)-5-amino-1-(5''-phospho-D-ribosyl)-4-imidazolecarboxamide + L-Glutamine <=> D-erythro-1-(Imidazol-4-yl)glycerol 3-phosphate + 1-(5'-Phosphoribosyl)-5-amino-4-imidazolecarboxamide + L-Glutamate (R04558, EC 4.3.2.10). Catalysed by imidazole glycerol-phosphate synthase subunit HisF: hisF (NS506_03505); imidazole glycerol-phosphate synthase subunit HisH: hisH (NS506_03499).
(6) D-erythro-1-(Imidazol-4-yl)glycerol 3-phosphate <=> 3-(Imidazol-4-yl)-2-oxopropyl phosphate. D-erythro-1-(Imidazol-4-yl)glycerol 3-phosphate <=> 3-(Imidazol-4-yl)-2-oxopropyl phosphate + H2O (R03457, EC 4.2.1.19). Catalysed by imidazoleglycerol-phosphate dehydratase: hisB (NS506_03498).
(7) 3-(Imidazol-4-yl)-2-oxopropyl phosphate <=> L-Histidinol phosphate. L-Histidinol phosphate + 2-Oxoglutarate <=> 3-(Imidazol-4-yl)-2-oxopropyl phosphate + L-Glutamate (R03243, EC 2.6.1.9). Catalysed by histidinol-phosphate aminotransferase: hisC (NS506_00845), NS506_00996, NS506_03108, NS506_03497.
(8) L-Histidinol phosphate <=> L-Histidinol. L-Histidinol phosphate + H2O <=> L-Histidinol + Orthophosphate (R03013, EC 3.1.3.15). Catalysed by histidinol-phosphatase: hisN (NS506_02536).
(9) L-Histidinol <=> L-Histidinal. L-Histidinol + NAD+ <=> L-Histidinal + NADH + H+ (R03012, EC 1.1.1.23). Catalysed by histidinol dehydrogenase: hisD (NS506_03496).
(10) L-Histidinal <=> L-Histidine. L-Histidinal + H2O + NAD+ <=> L-Histidine + NADH + H+ (R01163, EC 1.1.1.23). Catalysed by histidinol dehydrogenase: hisD.

C5 isoprenoid biosynthesis, non-mevalonate pathway (module M00096, complete in this genome)
(1) D-Glyceraldehyde 3-phosphate + Pyruvate <=> 1-Deoxy-D-xylulose 5-phosphate. Pyruvate + D-Glyceraldehyde 3-phosphate <=> 1-Deoxy-D-xylulose 5-phosphate + CO2 (R05636, EC 2.2.1.7). Catalysed by 1-deoxy-D-xylulose-5-phosphate synthase: NS506_05845.
(2) 1-Deoxy-D-xylulose 5-phosphate <=> 2-C-Methyl-D-erythritol 4-phosphate. 2-C-Methyl-D-erythritol 4-phosphate + NADP+ <=> 1-Deoxy-D-xylulose 5-phosphate + NADPH + H+ (R05688, EC 1.1.1.267). Catalysed by 1-deoxy-D-xylulose-5-phosphate reductoisomerase: NS506_06384.
(3) 2-C-Methyl-D-erythritol 4-phosphate <=> 4-(Cytidine 5'-diphospho)-2-C-methyl-D-erythritol. 2-C-Methyl-D-erythritol 4-phosphate + CTP <=> 4-(Cytidine 5'-diphospho)-2-C-methyl-D-erythritol + Diphosphate (R05633, EC 2.7.7.60). Catalysed by 2-C-methyl-D-erythritol 4-phosphate cytidylyltransferase: ispD (NS506_01215).
(4) 4-(Cytidine 5'-diphospho)-2-C-methyl-D-erythritol <=> 2-Phospho-4-(cytidine 5'-diphospho)-2-C-methyl-D-erythritol. 4-(Cytidine 5'-diphospho)-2-C-methyl-D-erythritol + ATP <=> 2-Phospho-4-(cytidine 5'-diphospho)-2-C-methyl-D-erythritol + ADP (R05634, EC 2.7.1.148). Catalysed by 4-diphosphocytidyl-2-C-methyl-D-erythritol kinase: ispE (NS506_01643).
(5) 2-Phospho-4-(cytidine 5'-diphospho)-2-C-methyl-D-erythritol <=> 2-C-Methyl-D-erythritol 2,4-cyclodiphosphate. 2-Phospho-4-(cytidine 5'-diphospho)-2-C-methyl-D-erythritol <=> 2-C-Methyl-D-erythritol 2,4-cyclodiphosphate + CMP (R05637, EC 4.6.1.12). Catalysed by 2-C-methyl-D-erythritol 2,4-cyclodiphosphate synthase: ispF (NS506_01214).
(6) 2-C-Methyl-D-erythritol 2,4-cyclodiphosphate <=> 1-Hydroxy-2-methyl-2-butenyl 4-diphosphate. 2-C-Methyl-D-erythritol 2,4-cyclodiphosphate + 2 Reduced ferredoxin <=> 1-Hydroxy-2-methyl-2-butenyl 4-diphosphate + H2O + 2 Oxidized ferredoxin (R08689, EC 1.17.7.1). Catalysed by (E)-4-hydroxy-3-methylbut-2-enyl-diphosphate synthase: gcpE (NS506_06380). Alternatively: 1-Hydroxy-2-methyl-2-butenyl 4-diphosphate + H2O + Oxidized flavodoxin <=> 2-C-Methyl-D-erythritol 2,4-cyclodiphosphate + Reduced flavodoxin (R10859, EC 1.17.7.3). Catalysed by (E)-4-hydroxy-3-methylbut-2-enyl-diphosphate synthase: gcpE.
(7) 1-Hydroxy-2-methyl-2-butenyl 4-diphosphate <=> Isopentenyl diphosphate. 1-Hydroxy-2-methyl-2-butenyl 4-diphosphate + 2 Reduced ferredoxin + 2 H+ <=> Isopentenyl diphosphate + 2 Oxidized ferredoxin + H2O (R05884, EC 1.17.7.4). Catalysed by 4-hydroxy-3-methylbut-2-en-1-yl diphosphate reductase: ispH (NS506_01845).
(8) Isopentenyl diphosphate <=> Dimethylallyl diphosphate (R01123, EC 5.3.3.2). Catalysed by isopentenyl-diphosphate Delta-isomerase: NS506_05724, NS506_07101.

Siroheme biosynthesis, glutamyl-tRNA => siroheme (module M00846, complete in this genome)
(1) L-Glutamyl-tRNA(Glu) <=> (S)-4-Amino-5-oxopentanoate. L-Glutamyl-tRNA(Glu) + NADPH + H+ <=> (S)-4-Amino-5-oxopentanoate + tRNA(Glu) + NADP+ (R04109, EC 1.2.1.70). Catalysed by glutamyl-tRNA reductase: hemA (NS506_00137).
(2) (S)-4-Amino-5-oxopentanoate <=> 5-Aminolevulinate. 5-Aminolevulinate <=> (S)-4-Amino-5-oxopentanoate (R02272, EC 5.4.3.8). Catalysed by glutamate-1-semialdehyde 2,1-aminomutase: hemL (NS506_00125).
(3) 5-Aminolevulinate <=> Porphobilinogen. 2 5-Aminolevulinate <=> Porphobilinogen + 2 H2O (R00036, EC 4.2.1.24). Catalysed by porphobilinogen synthase: hemB (NS506_00132).
(4) Porphobilinogen <=> Hydroxymethylbilane. 4 Porphobilinogen + H2O <=> Hydroxymethylbilane + 4 Ammonia (R00084, EC 2.5.1.61). Catalysed by hydroxymethylbilane synthase: hemC (NS506_00136).
(5) Hydroxymethylbilane <=> Uroporphyrinogen III. Hydroxymethylbilane <=> Uroporphyrinogen III + H2O (R03165, EC 4.2.1.75). Catalysed by uroporphyrinogen-III synthase: hemD (NS506_02145); uroporphyrinogen III methyltransferase / synthase: NS506_00135.
(6) Uroporphyrinogen III <=> Precorrin 2. 2 S-Adenosyl-L-methionine + Uroporphyrinogen III <=> 2 S-Adenosyl-L-homocysteine + Precorrin 2 (R03194, EC 2.1.1.107). Catalysed by uroporphyrin-III C-methyltransferase / precorrin-2 dehydrogenase / sirohydrochlorin ferrochelatase: cysG (NS506_06345); uroporphyrinogen III methyltransferase / synthase: NS506_00135.
(7) Precorrin 2 <=> Sirohydrochlorin. Precorrin 2 + NAD+ <=> Sirohydrochlorin + NADH + H+ (R03947, EC 1.3.1.76). Catalysed by uroporphyrin-III C-methyltransferase / precorrin-2 dehydrogenase / sirohydrochlorin ferrochelatase: cysG.
(8) Sirohydrochlorin <=> Siroheme. Siroheme + 2 H+ <=> Fe2+ + Sirohydrochlorin (R02864, EC 4.99.1.4). Catalysed by uroporphyrin-III C-methyltransferase / precorrin-2 dehydrogenase / sirohydrochlorin ferrochelatase: cysG.

C5 isoprenoid biosynthesis, mevalonate pathway (module M00095, complete in this genome)
(1) Acetyl-CoA <=> Acetoacetyl-CoA. 2 Acetyl-CoA <=> CoA + Acetoacetyl-CoA (R00238, EC 2.3.1.16, 2.3.1.9). Catalysed by acetyl-CoA C-acetyltransferase: NS506_00918, NS506_01055, NS506_01281, paaJ (NS506_01299), NS506_01302, NS506_01756, NS506_04035, NS506_04048, NS506_04050, NS506_05491, NS506_05493, NS506_07177; acetyl-CoA acyltransferase: fadA (NS506_00464), NS506_02090, NS506_04572, NS506_05411, NS506_07383.
(2) Acetoacetyl-CoA + Acetyl-CoA <=> (S)-3-Hydroxy-3-methylglutaryl-CoA. (S)-3-Hydroxy-3-methylglutaryl-CoA + CoA <=> Acetyl-CoA + H2O + Acetoacetyl-CoA (R01978, EC 2.3.3.10). Catalysed by hydroxymethylglutaryl-CoA synthase: NS506_04049.
(3) (S)-3-Hydroxy-3-methylglutaryl-CoA <=> (R)-Mevalonate. (R)-Mevalonate + CoA + 2 NADP+ <=> (S)-3-Hydroxy-3-methylglutaryl-CoA + 2 NADPH + 2 H+ (R02082, EC 1.1.1.34). Catalysed by hydroxymethylglutaryl-CoA reductase (NADPH): NS506_07103.
(4) (R)-Mevalonate <=> (R)-5-Phosphomevalonate. ATP + (R)-Mevalonate <=> ADP + (R)-5-Phosphomevalonate (R02245, EC 2.7.1.36). Catalysed by mevalonate kinase: NS506_07098.
(5) (R)-5-Phosphomevalonate <=> (R)-5-Diphosphomevalonate. ATP + (R)-5-Phosphomevalonate <=> ADP + (R)-5-Diphosphomevalonate (R03245, EC 2.7.4.2). Catalysed by phosphomevalonate kinase: NS506_07100.
(6) (R)-5-Diphosphomevalonate <=> Isopentenyl diphosphate. ATP + (R)-5-Diphosphomevalonate <=> ADP + Orthophosphate + Isopentenyl diphosphate + CO2 (R01121, EC 4.1.1.33). Catalysed by diphosphomevalonate decarboxylase: mvaD (NS506_07099).
(7) Isopentenyl diphosphate <=> Dimethylallyl diphosphate. Reaction R01123 (NS506_05724, NS506_07101), as in step 8 of module M00096.

Glyoxylate cycle (module M00012, complete in this genome)
(1) Acetyl-CoA + Oxaloacetate <=> Citrate. Citrate + CoA <=> Acetyl-CoA + H2O + Oxaloacetate (R00351, EC 2.3.3.1, 2.3.3.5). Catalysed by citrate synthase: gltA (NS506_06512), NS506_07778, NS506_07781.
(2) Citrate <=> cis-Aconitate. Citrate <=> cis-Aconitate + H2O (R01325, EC 4.2.1.3). Catalysed by aconitate hydratase: acnA (NS506_04919).
(3) cis-Aconitate <=> Isocitrate. Isocitrate <=> cis-Aconitate + H2O (R01900, EC 4.2.1.3). Catalysed by aconitate hydratase: acnA.
(4) Isocitrate <=> Glyoxylate. Isocitrate <=> Succinate + Glyoxylate (R00479, EC 4.1.3.1). Catalysed by isocitrate/methylisocitrate lyase: aceA (NS506_00197).
(5) Acetyl-CoA + Glyoxylate <=> (S)-Malate. (S)-Malate + CoA <=> Acetyl-CoA + H2O + Glyoxylate (R00472, EC 2.3.3.9). Catalysed by malate synthase: aceB (NS506_05267).
(6) (S)-Malate <=> Oxaloacetate. (S)-Malate + NAD+ <=> Oxaloacetate + NADH + H+ (R00342, EC 1.1.1.37). Catalysed by malate dehydrogenase: NS506_05546.

Threonine biosynthesis, aspartate => homoserine => threonine (module M00018, complete in this genome)
(1) L-Aspartate <=> 4-Phospho-L-aspartate. ATP + L-Aspartate <=> ADP + 4-Phospho-L-aspartate (R00480, EC 2.7.2.4). Catalysed by aspartate kinase: lysC (NS506_00960).
(2) 4-Phospho-L-aspartate <=> L-Aspartate 4-semialdehyde. L-Aspartate 4-semialdehyde + Orthophosphate + NADP+ <=> 4-Phospho-L-aspartate + NADPH + H+ (R02291, EC 1.2.1.11). Catalysed by aspartate-semialdehyde dehydrogenase: NS506_00961.
(3) L-Aspartate 4-semialdehyde <=> L-Homoserine. L-Homoserine + NAD+ <=> L-Aspartate 4-semialdehyde + NADH + H+ (R01773, EC 1.1.1.3). Catalysed by homoserine dehydrogenase: NS506_07214. Alternatively: L-Homoserine + NADP+ <=> L-Aspartate 4-semialdehyde + NADPH + H+ (R01775, EC 1.1.1.3). Catalysed by homoserine dehydrogenase: NS506_07214.
(4) L-Homoserine <=> O-Phospho-L-homoserine. ATP + L-Homoserine <=> ADP + O-Phospho-L-homoserine (R01771, EC 2.7.1.39). Catalysed by homoserine kinase: NS506_07212.
(5) O-Phospho-L-homoserine <=> L-Threonine. O-Phospho-L-homoserine + H2O <=> L-Threonine + Orthophosphate (R01466, EC 4.2.3.1). Catalysed by threonine synthase: thrC (NS506_07213).

Lycopene biosynthesis, geranylgeranyl-PP => lycopene (module M00097, complete in this genome)
(1) Geranylgeranyl diphosphate <=> Prephytoene diphosphate. 2 Geranylgeranyl diphosphate <=> Diphosphate + Prephytoene diphosphate (R02065, EC 2.5.1.32). Catalysed by 15-cis-phytoene synthase: crtB (NS506_03333).
(2) Prephytoene diphosphate <=> 15-cis-Phytoene. Prephytoene diphosphate <=> Diphosphate + 15-cis-Phytoene (R04218, EC 2.5.1.32). Catalysed by 15-cis-phytoene synthase: crtB.
(3) 15-cis-Phytoene <=> 15,9'-dicis-Phytofluene. Reaction R09653. No gene is listed for this step.
(4) 15,9'-dicis-Phytofluene <=> 9,15,9'-tricis-zeta-Carotene. Reaction R09654. No gene is listed for this step.
(5) 9,15,9'-tricis-zeta-Carotene <=> 9,9'-dicis-zeta-Carotene. Reaction R09655. No gene is listed for this step.
(6) 9,9'-dicis-zeta-Carotene <=> 7,9,9'-tricis-Neurosporene. Reaction R09656. No gene is listed for this step.
(7) 7,9,9'-tricis-Neurosporene <=> 7,9,7',9'-tetracis-Lycopene. Reaction R09658. No gene is listed for this step.
(8) 7,9,7',9'-tetracis-Lycopene <=> Lycopene. Reaction R07512. No gene is listed for this step.
(9) From the product of step 2: 15-cis-Phytoene <=> all-trans-Phytofluene. 15-cis-Phytoene + Acceptor <=> all-trans-Phytofluene + Reduced acceptor (R09692, EC 1.3.99.28, 1.3.99.29, 1.3.99.31). Catalysed by phytoene desaturase: crtI (NS506_03335), NS506_04055, crtH (NS506_05483).
(10) all-trans-Phytofluene <=> all-trans-zeta-Carotene. all-trans-Phytofluene + Acceptor <=> all-trans-zeta-Carotene + Reduced acceptor (R04787, EC 1.3.99.28, 1.3.99.29, 1.3.99.31). Catalysed by phytoene desaturase: crtI, NS506_04055, crtH.
(11) all-trans-zeta-Carotene <=> all-trans-Neurosporene. all-trans-zeta-Carotene + Reduced acceptor + Oxygen <=> all-trans-Neurosporene + 2 H2O + Acceptor (R04798, EC 1.3.99.26, 1.3.99.28, 1.3.99.31). Catalysed by phytoene desaturase: crtI, NS506_04055, crtH.
(12) all-trans-Neurosporene <=> Lycopene. all-trans-Neurosporene + Reduced acceptor + Oxygen <=> Lycopene + Acceptor + 2 H2O (R04800, EC 1.3.99.26, 1.3.99.31). Catalysed by phytoene desaturase: crtI, NS506_04055, crtH.

Ornithine-ammonia cycle (module M00978, complete in this genome)
(1) Ammonia <=> L-Glutamine. ATP + L-Glutamate + Ammonia <=> ADP + Orthophosphate + L-Glutamine (R00253, EC 6.3.1.2). Catalysed by glutamine synthetase: glnA (NS506_03127), NS506_03151, NS506_03831, NS506_05106.
(2) L-Glutamine <=> Carbamoyl phosphate. 2 ATP + L-Glutamine + HCO3- + H2O <=> 2 ADP + Orthophosphate + L-Glutamate + Carbamoyl phosphate (R00575, EC 6.3.5.5). Catalysed by carbamoyl-phosphate synthase large subunit: carB (NS506_04110); carbamoyl-phosphate synthase small subunit: NS506_04109.
(3) Carbamoyl phosphate <=> L-Citrulline. Carbamoyl phosphate + L-Ornithine <=> Orthophosphate + L-Citrulline (R01398, EC 2.1.3.3). Catalysed by ornithine carbamoyltransferase: argF (NS506_03654).
(4) L-Citrulline <=> N-(L-Arginino)succinate. ATP + L-Citrulline + L-Aspartate <=> AMP + Diphosphate + N-(L-Arginino)succinate (R01954, EC 6.3.4.5). Catalysed by argininosuccinate synthase: argG (NS506_05746).
(5) N-(L-Arginino)succinate <=> L-Arginine. N-(L-Arginino)succinate <=> Fumarate + L-Arginine (R01086, EC 4.3.2.1). Catalysed by argininosuccinate lyase: argH (NS506_05744).
(6) L-Arginine <=> CO2 + Ammonia. L-Arginine + 2 H2O <=> L-Ornithine + CO2 + 2 Ammonia (R13308, EC 3.5.3.27). Catalysed by arginine dihydrolase: rocD (NS506_05035).

Pantothenate biosynthesis, valine/L-aspartate => pantothenate (module M00119, complete in this genome)
(1) L-Valine <=> 3-Methyl-2-oxobutanoic acid. Reaction R01214 (NS506_03246), as in step 5 of module M00019.
(2) 3-Methyl-2-oxobutanoic acid <=> 2-Dehydropantoate. 5,10-Methylenetetrahydrofolate + 3-Methyl-2-oxobutanoic acid + H2O <=> Tetrahydrofolate + 2-Dehydropantoate (R01226, EC 2.1.2.11). Catalysed by 3-methyl-2-oxobutanoate hydroxymethyltransferase: panB (NS506_03123).
(3) 2-Dehydropantoate <=> (R)-Pantoate. (R)-Pantoate + NADP+ <=> 2-Dehydropantoate + NADPH + H+ (R02472, EC 1.1.1.169). Catalysed by 2-dehydropantoate 2-reductase: panE (NS506_04679), NS506_05079.
(4) New starting compound: L-Aspartate <=> beta-Alanine. L-Aspartate <=> beta-Alanine + CO2 (R00489, EC 4.1.1.11, 4.1.1.15). Catalysed by aspartate 1-decarboxylase: panD (NS506_00325); glutamate decarboxylase: gadB (NS506_01353).
(5) (R)-Pantoate + beta-Alanine <=> Pantothenate. ATP + (R)-Pantoate + beta-Alanine <=> AMP + Diphosphate + Pantothenate (R02473, EC 6.3.2.1). Catalysed by pantoate--beta-alanine ligase: panC (NS506_00326).

Leucine biosynthesis, 2-oxoisovalerate => 2-oxoisocaproate (module M00432, complete in this genome)
(1) 3-Methyl-2-oxobutanoic acid + Acetyl-CoA <=> alpha-Isopropylmalate. alpha-Isopropylmalate + CoA <=> Acetyl-CoA + 3-Methyl-2-oxobutanoic acid + H2O (R01213, EC 2.3.3.13). Catalysed by 2-isopropylmalate synthase: leuA (NS506_00941), NS506_05686.
(2) alpha-Isopropylmalate <=> (2R,3S)-3-Isopropylmalate. alpha-Isopropylmalate <=> 2-Isopropylmaleate + H2O (R03968, EC 4.2.1.33). Catalysed by 3-isopropylmalate/(R)-2-methylmalate dehydratase large subunit: leuC (NS506_06555); 3-isopropylmalate/(R)-2-methylmalate dehydratase small subunit: leuD (NS506_06554). Then: (2R,3S)-3-Isopropylmalate <=> 2-Isopropylmaleate + H2O (R04001, EC 4.2.1.33). Catalysed by 3-isopropylmalate/(R)-2-methylmalate dehydratase large subunit: leuC; 3-isopropylmalate/(R)-2-methylmalate dehydratase small subunit: leuD.
(3) (2R,3S)-3-Isopropylmalate => 4-Methyl-2-oxopentanoate. (2R,3S)-3-Isopropylmalate + NAD+ <=> (2S)-2-Isopropyl-3-oxosuccinate + NADH + H+ (R04426, EC 1.1.1.85). Catalysed by 3-isopropylmalate dehydrogenase: leuB (NS506_03574), NS506_06563. Then: 4-Methyl-2-oxopentanoate + CO2 <=> (2S)-2-Isopropyl-3-oxosuccinate (R01652). Non-enzymatic.

dTDP-L-Rha biosynthesis, Glc-1P => dTDP-L-Rha (module M00793, complete in this genome)
(1) D-Glucose 1-phosphate <=> dTDP-glucose. dTTP + D-Glucose 1-phosphate <=> Diphosphate + dTDP-glucose (R02328, EC 2.7.7.24). Catalysed by glucose-1-phosphate thymidylyltransferase: rfbA (NS506_00820).
(2) dTDP-glucose <=> dTDP-4-oxo-6-deoxy-D-glucose. dTDP-glucose <=> dTDP-4-oxo-6-deoxy-D-glucose + H2O (R06513, EC 4.2.1.46). Catalysed by dTDP-glucose 4,6-dehydratase: rfbB (NS506_00823).
(3) dTDP-4-oxo-6-deoxy-D-glucose <=> dTDP-4-dehydro-beta-L-rhamnose (R06514, EC 5.1.3.13). Catalysed by dTDP-4-dehydrorhamnose 3,5-epimerase: rfbC (NS506_00819), NS506_05378.
(4) dTDP-4-dehydro-beta-L-rhamnose <=> dTDP-L-rhamnose. dTDP-L-rhamnose + NADP+ <=> dTDP-4-dehydro-beta-L-rhamnose + NADPH + H+ (R02777, EC 1.1.1.133). Catalysed by dTDP-4-dehydrorhamnose reductase: rfbD (NS506_02057).

C10-C20 isoprenoid biosynthesis, bacteria (module M00364, complete in this genome)
(1) Dimethylallyl diphosphate + Isopentenyl diphosphate <=> Geranyl diphosphate. Dimethylallyl diphosphate + Isopentenyl diphosphate <=> Diphosphate + Geranyl diphosphate (R01658, EC 2.5.1.1). Catalysed by geranylgeranyl diphosphate synthase, type I: idsA (NS506_02330), NS506_03336, NS506_04613, NS506_05640, NS506_07095.
(2) Geranyl diphosphate + Isopentenyl diphosphate <=> trans,trans-Farnesyl diphosphate. Geranyl diphosphate + Isopentenyl diphosphate <=> Diphosphate + trans,trans-Farnesyl diphosphate (R02003, EC 2.5.1.10). Catalysed by geranylgeranyl diphosphate synthase, type I: idsA, NS506_03336, NS506_04613, NS506_05640, NS506_07095.
(3) trans,trans-Farnesyl diphosphate + Isopentenyl diphosphate <=> Geranylgeranyl diphosphate. trans,trans-Farnesyl diphosphate + Isopentenyl diphosphate <=> Diphosphate + Geranylgeranyl diphosphate (R02061, EC 2.5.1.29). Catalysed by geranylgeranyl diphosphate synthase, type I: idsA, NS506_03336, NS506_04613, NS506_05640, NS506_07095.

Cysteine biosynthesis, serine => cysteine (module M00021, complete in this genome)
(1) L-Serine <=> O-Acetyl-L-serine. L-Serine + Acetyl-CoA <=> O-Acetyl-L-serine + CoA (R00586, EC 2.3.1.30). Catalysed by serine O-acetyltransferase: cysE (NS506_02469).
(2) O-Acetyl-L-serine + Hydrogen sulfide <=> L-Cysteine. O-Acetyl-L-serine + Hydrogen sulfide <=> L-Cysteine + Acetate (R00897, EC 2.5.1.47). Catalysed by cysteine synthase: cysK (NS506_00106), NS506_02282.

Heme biosynthesis, plants and bacteria, glutamate => heme (module M00121, partly present)
(1) L-Glutamate <=> L-Glutamyl-tRNA(Glu). tRNA(Glu) + L-Glutamate + ATP <=> L-Glutamyl-tRNA(Glu) + Diphosphate + AMP (R05578, EC 6.1.1.17). Catalysed by glutamyl-tRNA synthetase: earS (NS506_00890), NS506_06560.
(2) L-Glutamyl-tRNA(Glu) <=> (S)-4-Amino-5-oxopentanoate. Reaction R04109 (hemA), as in step 1 of module M00846.
(3) (S)-4-Amino-5-oxopentanoate <=> 5-Aminolevulinate. Reaction R02272 (hemL), as in step 2 of module M00846.
(4) 5-Aminolevulinate <=> Porphobilinogen. Reaction R00036 (hemB), as in step 3 of module M00846.
(5) Porphobilinogen <=> Hydroxymethylbilane. Reaction R00084 (hemC), as in step 4 of module M00846.
(6) Hydroxymethylbilane <=> Uroporphyrinogen III. Reaction R03165 (hemD, NS506_00135), as in step 5 of module M00846.
(7) Uroporphyrinogen III <=> Coproporphyrinogen III. Uroporphyrinogen III <=> Coproporphyrinogen III + 4 CO2 (R03197, EC 4.1.1.37). Catalysed by uroporphyrinogen decarboxylase: hemE (NS506_05840).
(8) Coproporphyrinogen III <=> Protoporphyrinogen IX. Reaction R03220 or R06895. No gene is listed for this step.
(9) Protoporphyrinogen IX <=> Protoporphyrin. Protoporphyrinogen IX + 3 Oxygen <=> Protoporphyrin + 3 Hydrogen peroxide (R03222, EC 1.3.3.4). Catalysed by protoporphyrinogen/coproporphyrinogen III oxidase: NS506_05839. Alternatively: Protoporphyrinogen IX + 3 Quinone <=> Protoporphyrin + 3 Hydroquinone (R09489, EC 1.3.5.3). Catalysed by menaquinone-dependent protoporphyrinogen oxidase: hemG (NS506_03685), NS506_04302, NS506_04335, NS506_04673, NS506_06213, NS506_07042.
(10) Protoporphyrin <=> Heme. Protoporphyrin + Fe2+ <=> Heme + 2 H+ (R00310, EC 4.98.1.1). Catalysed by protoporphyrin/coproporphyrin ferrochelatase: hemH (NS506_04889).

Menaquinone biosynthesis, chorismate (+ polyprenyl-PP) => menaquinol (module M00116, partly present)
(1) Chorismate <=> Isochorismate (R01717, EC 5.4.4.2). Catalysed by isochorismate synthase: entC (NS506_01051), NS506_05410.
(2) Isochorismate <=> 2-Succinyl-5-enolpyruvyl-6-hydroxy-3-cyclohexene-1-carboxylate. Isochorismate + 2-Oxoglutarate <=> 2-Succinyl-5-enolpyruvyl-6-hydroxy-3-cyclohexene-1-carboxylate + CO2 (R08165, EC 2.2.1.9). Catalysed by 2-succinyl-5-enolpyruvyl-6-hydroxy-3-cyclohexene-1-carboxylate synthase: menD (NS506_00082), NS506_05408.
(3) 2-Succinyl-5-enolpyruvyl-6-hydroxy-3-cyclohexene-1-carboxylate <=> (1R,6R)-6-Hydroxy-2-succinylcyclohexa-2,4-diene-1-carboxylate. Reaction R08166. No gene is listed for this step.
(4) (1R,6R)-6-Hydroxy-2-succinylcyclohexa-2,4-diene-1-carboxylate <=> 2-Succinylbenzoate. 2-Succinylbenzoate + H2O <=> (1R,6R)-6-Hydroxy-2-succinylcyclohexa-2,4-diene-1-carboxylate (R04031, EC 4.2.1.113). Catalysed by o-succinylbenzoate synthase: menC (NS506_00468).
(5) 2-Succinylbenzoate <=> 2-Succinylbenzoyl-CoA. ATP + 2-Succinylbenzoate + CoA <=> AMP + Diphosphate + 2-Succinylbenzoyl-CoA (R04030, EC 6.2.1.26). Catalysed by o-succinylbenzoate---CoA ligase: menE (NS506_00090), NS506_05409.
(6) 2-Succinylbenzoyl-CoA <=> 1,4-Dihydroxy-2-naphthoyl-CoA. 2-Succinylbenzoyl-CoA <=> 1,4-Dihydroxy-2-naphthoyl-CoA + H2O (R07263, EC 4.1.3.36). Catalysed by naphthoate synthase: menB (NS506_00085).
(7) 1,4-Dihydroxy-2-naphthoyl-CoA <=> 1,4-Dihydroxy-2-naphthoate. 1,4-Dihydroxy-2-naphthoyl-CoA + H2O <=> 1,4-Dihydroxy-2-naphthoate + CoA (R07262, EC 3.1.2.28). Catalysed by 1,4-dihydroxy-2-naphthoyl-CoA hydrolase: NS506_05237.
(8) 1,4-Dihydroxy-2-naphthoate + all-trans-Polyprenyl diphosphate <=> Demethylmenaquinol. all-trans-Polyprenyl diphosphate + 1,4-Dihydroxy-2-naphthoate <=> Demethylmenaquinol + Diphosphate + CO2 (R10757, EC 2.5.1.74). Catalysed by 1,4-dihydroxy-2-naphthoate polyprenyltransferase: menA (NS506_00100).
(9) Demethylmenaquinol <=> Menaquinol. Demethylmenaquinol + S-Adenosyl-L-methionine <=> Menaquinol + S-Adenosyl-L-homocysteine (R09736, EC 2.1.1.163). Catalysed by demethylmenaquinone methyltransferase / 2-methoxy-6-polyprenyl-1,4-benzoquinol methylase: ubiE (NS506_00074).

Lysine biosynthesis, DAP aminotransferase pathway, aspartate => lysine (module M00527, partly present)
(1) L-Aspartate <=> 4-Phospho-L-aspartate. Reaction R00480 (lysC), as in step 1 of module M00018.
(2) 4-Phospho-L-aspartate <=> L-Aspartate 4-semialdehyde. Reaction R02291 (NS506_00961), as in step 2 of module M00018.
(3) L-Aspartate 4-semialdehyde <=> (2S,4S)-4-Hydroxy-2,3,4,5-tetrahydrodipicolinate. L-Aspartate 4-semialdehyde + Pyruvate <=> (2S,4S)-4-Hydroxy-2,3,4,5-tetrahydrodipicolinate + H2O (R10147, EC 4.3.3.7). Catalysed by 4-hydroxy-tetrahydrodipicolinate synthase: nanA (NS506_06181), dapA (NS506_07453).
(4) (2S,4S)-4-Hydroxy-2,3,4,5-tetrahydrodipicolinate <=> 2,3,4,5-Tetrahydrodipicolinate. 2,3,4,5-Tetrahydrodipicolinate + NAD+ + H2O <=> (2S,4S)-4-Hydroxy-2,3,4,5-tetrahydrodipicolinate + NADH + H+ (R04198, EC 1.17.1.8). Catalysed by 4-hydroxy-tetrahydrodipicolinate reductase: NS506_06219. Alternatively: 2,3,4,5-Tetrahydrodipicolinate + NADP+ + H2O <=> (2S,4S)-4-Hydroxy-2,3,4,5-tetrahydrodipicolinate + NADPH + H+ (R04199, EC 1.17.1.8). Catalysed by 4-hydroxy-tetrahydrodipicolinate reductase: NS506_06219.
(5) 2,3,4,5-Tetrahydrodipicolinate <=> LL-2,6-Diaminoheptanedioate. Reaction R07613. No gene is listed for this step.
(6) LL-2,6-Diaminoheptanedioate <=> meso-2,6-Diaminoheptanedioate (R02735, EC 5.1.1.7). Catalysed by diaminopimelate epimerase: dapF (NS506_06086).
(7) meso-2,6-Diaminoheptanedioate <=> L-Lysine. meso-2,6-Diaminoheptanedioate <=> L-Lysine + CO2 (R00451, EC 4.1.1.20). Catalysed by diaminopimelate decarboxylase: lysA (NS506_01688), NS506_02213, NS506_04797, NS506_07020, NS506_07215.

Shikimate pathway, phosphoenolpyruvate + erythrose-4P => chorismate (module M00022, partly present)
(1) Phosphoenolpyruvate + D-Erythrose 4-phosphate <=> 2-Dehydro-3-deoxy-D-arabino-heptonate 7-phosphate. Phosphoenolpyruvate + D-Erythrose 4-phosphate + H2O <=> 2-Dehydro-3-deoxy-D-arabino-heptonate 7-phosphate + Orthophosphate (R01826, EC 2.5.1.54). Catalysed by 3-deoxy-7-phosphoheptulonate synthase: aroF (NS506_03330), NS506_07810.
(2) 2-Dehydro-3-deoxy-D-arabino-heptonate 7-phosphate <=> 3-Dehydroquinate. 2-Dehydro-3-deoxy-D-arabino-heptonate 7-phosphate <=> 3-Dehydroquinate + Orthophosphate (R03083, EC 4.2.3.4). Catalysed by 3-dehydroquinate synthase: aroB (NS506_04077), NS506_04444; shikimate kinase / 3-dehydroquinate synthase: aroK (NS506_04078).
(3) 3-Dehydroquinate <=> 3-Dehydroshikimate. 3-Dehydroquinate <=> 3-Dehydroshikimate + H2O (R03084, EC 4.2.1.10). Catalysed by 3-dehydroquinate dehydratase II: aroQ (NS506_01013).
(4) 3-Dehydroshikimate <=> Shikimate. Reaction R02413. No gene is listed for this step.
(5) Shikimate <=> Shikimate 3-phosphate. ATP + Shikimate <=> ADP + Shikimate 3-phosphate (R02412, EC 2.7.1.71). Catalysed by shikimate kinase / 3-dehydroquinate synthase: aroK.
(6) Shikimate 3-phosphate <=> 5-O-(1-Carboxyvinyl)-3-phosphoshikimate. Phosphoenolpyruvate + Shikimate 3-phosphate <=> Orthophosphate + 5-O-(1-Carboxyvinyl)-3-phosphoshikimate (R03460, EC 2.5.1.19). Catalysed by 3-phosphoshikimate 1-carboxyvinyltransferase: aroA (NS506_02112).
(7) 5-O-(1-Carboxyvinyl)-3-phosphoshikimate <=> Chorismate. 5-O-(1-Carboxyvinyl)-3-phosphoshikimate <=> Chorismate + Orthophosphate (R01714, EC 4.2.3.5). Catalysed by chorismate synthase: aroC (NS506_04079).

Tryptophan biosynthesis, chorismate => tryptophan (module M00023, partly present)
(1) Chorismate <=> Anthranilate. Chorismate + Ammonia <=> Anthranilate + Pyruvate + H2O (R00985, EC 4.1.3.27). Catalysed by anthranilate synthase component I: trpE (NS506_03511). Alternatively: Chorismate + L-Glutamine <=> Anthranilate + Pyruvate + L-Glutamate (R00986, EC 4.1.3.27). Catalysed by anthranilate synthase component I: trpE.
(2) Anthranilate <=> N-(5-Phospho-D-ribosyl)anthranilate. N-(5-Phospho-D-ribosyl)anthranilate + Diphosphate <=> Anthranilate + 5-Phospho-alpha-D-ribose 1-diphosphate (R01073, EC 2.4.2.18). Catalysed by anthranilate phosphoribosyltransferase: NS506_03306.
(3) N-(5-Phospho-D-ribosyl)anthranilate <=> 1-(2-Carboxyphenylamino)-1-deoxy-D-ribulose 5-phosphate (R03509, EC 5.3.1.24). Catalysed by phosphoribosylanthranilate isomerase: trpF (NS506_03305); phosphoribosyl isomerase A: hisA.
(4) 1-(2-Carboxyphenylamino)-1-deoxy-D-ribulose 5-phosphate <=> Indoleglycerol phosphate. 1-(2-Carboxyphenylamino)-1-deoxy-D-ribulose 5-phosphate <=> Indoleglycerol phosphate + CO2 + H2O (R03508, EC 4.1.1.48). Catalysed by indole-3-glycerol phosphate synthase: trpC (NS506_03513).
(5) Indoleglycerol phosphate <=> L-Tryptophan. L-Serine + Indoleglycerol phosphate <=> L-Tryptophan + D-Glyceraldehyde 3-phosphate + H2O (R02722, EC 4.2.1.20). Catalysed by tryptophan synthase alpha chain: trpA (NS506_03515); tryptophan synthase beta chain: trpB (NS506_03514); tryptophan synthase beta chain: NS506_07174.

Riboflavin biosynthesis, plants and bacteria, GTP => riboflavin/FMN/FAD (module M00125, partly present)
(1) GTP <=> 2,5-Diamino-6-(5-phospho-D-ribosylamino)pyrimidin-4(3H)-one. GTP + 4 H2O <=> Formate + 2,5-Diamino-6-(5-phospho-D-ribosylamino)pyrimidin-4(3H)-one + 2 Orthophosphate (R00425, EC 3.5.4.25). Catalysed by GTP cyclohydrolase II: ribA (NS506_00018), NS506_04728, NS506_04729, NS506_07863; 3,4-dihydroxy 2-butanone 4-phosphate synthase / GTP cyclohydrolase II: NS506_04139, NS506_06788.
(2) 2,5-Diamino-6-(5-phospho-D-ribosylamino)pyrimidin-4(3H)-one <=> 5-Amino-6-(5'-phosphoribosylamino)uracil. Reaction R03459. No gene is listed for this step.
(3) 5-Amino-6-(5'-phosphoribosylamino)uracil <=> 5-Amino-6-(5'-phospho-D-ribitylamino)uracil. Reaction R03458. No gene is listed for this step.
(4) 5-Amino-6-(5'-phospho-D-ribitylamino)uracil <=> 5-Amino-6-(1-D-ribitylamino)uracil. Reaction R07280. No gene is listed for this step.
(5) New starting compound: D-Ribulose 5-phosphate <=> L-3,4-Dihydroxybutan-2-one 4-phosphate. D-Ribulose 5-phosphate <=> L-3,4-Dihydroxybutan-2-one 4-phosphate + Formate (R07281, EC 4.1.99.12). Catalysed by 3,4-dihydroxy 2-butanone 4-phosphate synthase / GTP cyclohydrolase II: NS506_04139, NS506_06788.
(6) 5-Amino-6-(1-D-ribitylamino)uracil + L-3,4-Dihydroxybutan-2-one 4-phosphate <=> 6,7-Dimethyl-8-(D-ribityl)lumazine. 5-Amino-6-(1-D-ribitylamino)uracil + L-3,4-Dihydroxybutan-2-one 4-phosphate <=> 6,7-Dimethyl-8-(D-ribityl)lumazine + 2 H2O + Orthophosphate (R04457, EC 2.5.1.78). Catalysed by 6,7-dimethyl-8-ribityllumazine synthase: ribH (NS506_02075), NS506_04140, NS506_04921.
(7) 6,7-Dimethyl-8-(D-ribityl)lumazine <=> Riboflavin. 2 6,7-Dimethyl-8-(D-ribityl)lumazine <=> Riboflavin + 5-Amino-6-(1-D-ribitylamino)uracil (R00066, EC 2.5.1.9). Catalysed by riboflavin synthase: ribE (NS506_04138).
(8) Riboflavin <=> FMN. ATP + Riboflavin <=> ADP + FMN (R00549, EC 2.7.1.26). Catalysed by riboflavin kinase / FMN adenylyltransferase: ribF (NS506_06237).
